Pathway: Pentose phosphate pathway - Mesomycoplasma hyopneumoniae 7448
KEGG pathway mhp00030
Organism: Mesomycoplasma hyopneumoniae 7448 (Prokaryotes > Bacteria > Mycoplasmatota > Mesomycoplasma)
Projected from a reference pathway through KEGG orthologs, so not all of it need apply to this organism.
Only part of this genome's gene assignments is listed here.
Class: Metabolism > Carbohydrate metabolism

The pentose phosphate pathway is a process of glucose turnover that produces NADPH as reducing equivalents and pentoses as essential parts of nucleotides. There are two different phases in the pathway. One is irreversible oxidative phase in which glucose-6P is converted to ribulose-5P by oxidative decarboxylation, and NADPH is generated. The other is reversible non-oxidative phase in which phosphorylated sugars are interconverted to generate xylulose-5P, ribulose-5P, and ribose-5P. Phosphoribosyl pyrophosphate (PRPP) formed from ribose-5P is an activated compound used in the biosynthesis of histidine and purine/pyrimidine nucleotides. This pathway map also shows the Entner-Doudoroff pathway where 6-P-gluconate is dehydrated and then cleaved into pyruvate and glyceraldehyde-3P.

[Pentose phosphate pathway, non-oxidative phase, fructose-6P => ribose-5P (module M00007, partly present)]
(1) D-Fructose 6-phosphate + D-Glyceraldehyde 3-phosphate <=> D-Erythrose 4-phosphate + D-Xylulose 5-phosphate (R01067, EC 2.2.1.1). Catalysed by transketolase: tkt (MHP7448_0428).
(2) D-Erythrose 4-phosphate + D-Fructose 6-phosphate <=> Sedoheptulose 7-phosphate + D-Glyceraldehyde 3-phosphate. Reaction R08575.
(3) Sedoheptulose 7-phosphate + D-Glyceraldehyde 3-phosphate <=> D-Ribose 5-phosphate + D-Xylulose 5-phosphate (R01641, EC 2.2.1.1). Catalysed by transketolase: tkt.
(4) D-Xylulose 5-phosphate <=> D-Ribulose 5-phosphate. Reaction R01529.
(5) D-Ribulose 5-phosphate <=> D-Ribose 5-phosphate. D-Ribose 5-phosphate <=> D-Ribulose 5-phosphate (R01056, EC 5.3.1.6). Catalysed by ribose 5-phosphate isomerase B: rpiB (MHP7448_0577).

[Formaldehyde assimilation, ribulose monophosphate pathway (module M00345, partly present)]
(1) D-Ribulose 5-phosphate + Formaldehyde <=> D-arabino-Hex-3-ulose 6-phosphate. Reaction R05338.
(2) D-arabino-Hex-3-ulose 6-phosphate <=> D-Fructose 6-phosphate. Reaction R05339.
(3) D-Fructose 6-phosphate => D-Fructose 1,6-bisphosphate. ATP + D-Fructose 6-phosphate <=> ADP + D-Fructose 1,6-bisphosphate (R00756, EC 2.7.1.11). Catalysed by 6-phosphofructokinase 1: pfkA (MHP7448_0111).
(4) D-Fructose 1,6-bisphosphate <=> D-Glyceraldehyde 3-phosphate. D-Fructose 1,6-bisphosphate <=> Glycerone phosphate + D-Glyceraldehyde 3-phosphate (R01068, EC 4.1.2.13). Catalysed by fructose-bisphosphate aldolase, class II: fba (MHP7448_0014), fba-1 (MHP7448_0573).

[Further reactions]
D-Fructose 6-phosphate <=> alpha-D-Glucose 6-phosphate. alpha-D-Glucose 6-phosphate <=> D-Fructose 6-phosphate (R13199, EC 5.3.1.9). Catalysed by glucose-6-phosphate isomerase: pgiB (MHP7448_0531).
alpha-D-Glucose 6-phosphate <=> beta-D-Glucose 6-phosphate (R02739, EC 5.3.1.9). Catalysed by glucose-6-phosphate isomerase: pgiB.
D-Ribose 5-phosphate <=> 5-Phospho-alpha-D-ribose 1-diphosphate. ATP + D-Ribose 5-phosphate <=> AMP + 5-Phospho-alpha-D-ribose 1-diphosphate (R01049, EC 2.7.6.1). Catalysed by ribose-phosphate pyrophosphokinase: prsA (MHP7448_0654).
alpha-D-Glucose 6-phosphate <=> beta-D-Fructose 6-phosphate (R02740, EC 5.3.1.9). Catalysed by glucose-6-phosphate isomerase: pgiB.
alpha-D-Ribose 1-phosphate <=> D-Ribose 5-phosphate (R01057, EC 5.4.2.7). Catalysed by phosphopentomutase: deoB (MHP7448_0161).
2-Deoxy-D-ribose 1-phosphate <=> 2-Deoxy-D-ribose 5-phosphate (R02749, EC 5.4.2.7). Catalysed by phosphopentomutase: deoB.
2-Deoxy-D-ribose 5-phosphate <=> D-Glyceraldehyde 3-phosphate. 2-Deoxy-D-ribose 5-phosphate <=> D-Glyceraldehyde 3-phosphate + Acetaldehyde (R01066, EC 4.1.2.4). Catalysed by deoxyribose-phosphate aldolase: deoC (MHP7448_0527).

[Compounds on the reference map, across all species]
Pyruvate; D-Glucose; D-Ribose 5-phosphate; D-Glyceraldehyde 3-phosphate; 5-Phospho-alpha-D-ribose 1-diphosphate; D-Ribose; D-Glucono-1,5-lactone; D-Ribulose 5-phosphate; 2-Dehydro-3-deoxy-D-gluconate; beta-D-Glucose; D-Xylulose 5-phosphate; D-Gluconic acid; D-Glycerate; D-Erythrose 4-phosphate; 6-Phospho-D-gluconate; D-Glyceraldehyde; alpha-D-Ribose 1-phosphate; 2-Phospho-D-glycerate; alpha-D-Glucose 6-phosphate; 2-Deoxy-D-ribose 1-phosphate; 2-Deoxy-D-ribose 5-phosphate; D-Ribose 1,5-bisphosphate; beta-D-Glucose 6-phosphate; 6-Phospho-2-dehydro-D-gluconate; D-Glucono-1,5-lactone 6-phosphate; Deoxyribose; 2-Amino-2-deoxy-D-gluconate; 2-Dehydro-3-deoxy-6-phospho-D-gluconate; beta-D-Fructose 6-phosphate; beta-D-Fructose 1,6-bisphosphate; Sedoheptulose 7-phosphate; D-arabino-Hex-3-ulose 6-phosphate; 2-Keto-D-gluconic acid

[Modules complete in this genome]
PRPP biosynthesis, ribose-5P => PRPP (M00005)
